alkane biosynthesis II in an organism or community that the file does not name
Subsystem of GCF_000154205.1_ASM15420v1_genomic (zimmmermann-kogadeeva-group/GEMsembler), a genome-scale metabolic model of an organism or community that the file does not name. It holds 33 reactions and 1 gene.

- ATP + CoA + Butyrate → H+ + AMP + PPi + Butyryl-CoA in the cytosol. Butanoate:CoA ligase (AMP-forming) (EC 6.2.1.3), encoded by NZ_DS362248.1_96047_94275. KEGG R01176; MetaNetX MNXR106852.
- ATP + CoA + Palmitate → H+ + AMP + PPi + Palmitoyl-CoA in the cytosol. Palmitate:CoA ligase (AMP-forming) (EC 6.2.1.3), encoded by NZ_DS362248.1_96047_94275. KEGG R01280; MetaNetX MNXR99153.
- ATP + CoA + fa1 → AMP + PPi + fa1coa in the cytosol. FACOAL140(ISO) (EC 6.2.1.3), encoded by NZ_DS362248.1_96047_94275.
- ATP + CoA + fa4 → AMP + PPi + fa4coa in the cytosol. FACOAL150(anteiso) (EC 6.2.1.3), encoded by NZ_DS362248.1_96047_94275.
- ATP + CoA + fa3 → AMP + PPi + fa3coa in the cytosol. FACOAL150(ISO) (EC 6.2.1.3), encoded by NZ_DS362248.1_96047_94275.
- ATP + CoA + fa6 → AMP + PPi + fa6coa in the cytosol. FACOAL160(ISO) (EC 6.2.1.3), encoded by NZ_DS362248.1_96047_94275.
- ATP + CoA + fa12 → AMP + PPi + fa12coa in the cytosol. FACOAL170(anteiso) (EC 6.2.1.3), encoded by NZ_DS362248.1_96047_94275.
- ATP + CoA + fa11 → AMP + PPi + fa11coa in the cytosol. FACOAL170(ISO) (EC 6.2.1.3), encoded by NZ_DS362248.1_96047_94275.
- ATP + CoA + Myristic acid → H+ + AMP + PPi + Myristoyl-CoA in the cytosol. acyl-coenzyme A ligase (EC 6.2.1.3), encoded by NZ_DS362248.1_96047_94275.
- ATP [cytosol] + CoA [cytosol] + H+ [extracellular space] + Decanoate [extracellular space] → 2 H+ [cytosol] + AMP [cytosol] + PPi [cytosol] + Decanoyl-CoA [cytosol]. fatty-acid-CoA ligase (decanoate transport via vectoral Co-A coupling) (EC 6.2.1.3), encoded by NZ_DS362248.1_96047_94275.
- ATP [cytosol] + CoA [cytosol] + H+ [extracellular space] + ddca [extracellular space] → 2 H+ [cytosol] + AMP [cytosol] + PPi [cytosol] + Lauroyl-CoA [cytosol]. fatty-acid-CoA ligase (dodecanoate transport via vectoral Co-A coupling) (EC 6.2.1.3), encoded by NZ_DS362248.1_96047_94275.
- ATP [cytosol] + CoA [cytosol] + H+ [extracellular space] + Myristic acid [extracellular space] → 2 H+ [cytosol] + AMP [cytosol] + PPi [cytosol] + Myristoyl-CoA [cytosol]. fatty-acid-CoA ligase (tetradecanoate transport via vectoral Co-A coupling) (EC 6.2.1.3), encoded by NZ_DS362248.1_96047_94275.
- ATP [cytosol] + CoA [cytosol] + H+ [extracellular space] + tetradecenoate [extracellular space] → H+ [cytosol] + AMP [cytosol] + PPi [cytosol] + Tetradecenoyl-CoA [cytosol]. fatty-acid-CoA ligase (tetradecenoate transport via vectoral Co-A coupling) (EC 6.2.1.3), encoded by NZ_DS362248.1_96047_94275.
- ATP [cytosol] + CoA [cytosol] + H+ [extracellular space] + Palmitate [extracellular space] → 2 H+ [cytosol] + AMP [cytosol] + PPi [cytosol] + Palmitoyl-CoA [cytosol]. fatty-acid-CoA ligase (hexadecanoate transport via vectoral Co-A coupling) (EC 6.2.1.3), encoded by NZ_DS362248.1_96047_94275.
- ATP [cytosol] + CoA [cytosol] + H+ [extracellular space] + hexadecenoate [extracellular space] → H+ [cytosol] + AMP [cytosol] + PPi [cytosol] + Hexadecenoyl-CoA [cytosol]. fatty-acid-CoA ligase (hexadecenoate transport via vectoral Co-A coupling) (EC 6.2.1.3), encoded by NZ_DS362248.1_96047_94275.
- ATP [cytosol] + CoA [cytosol] + H+ [extracellular space] + ocdca [extracellular space] → 2 H+ [cytosol] + AMP [cytosol] + PPi [cytosol] + strcoa [cytosol]. fatty-acid-CoA ligase (octadecanoate transport via vectoral Co-A coupling) (EC 6.2.1.3), encoded by NZ_DS362248.1_96047_94275.
- ATP [cytosol] + CoA [cytosol] + H+ [extracellular space] + octadecenoate [extracellular space] → H+ [cytosol] + AMP [cytosol] + PPi [cytosol] + Octadecenoyl-CoA [cytosol]. fatty-acid-CoA ligase (octadecenoate transport via vectoral Co-A coupling) (EC 6.2.1.3), encoded by NZ_DS362248.1_96047_94275.
- ATP [cytosol] + CoA [cytosol] + H+ [extracellular space] + Hexanoate [extracellular space] → 2 H+ [cytosol] + AMP [cytosol] + PPi [cytosol] + Hexanoyl-CoA [cytosol]. fatty-acid-CoA ligase (hexanoate transport via vectoral Co-A coupling) (EC 6.2.1.3), encoded by NZ_DS362248.1_96047_94275.
- ATP [cytosol] + CoA [cytosol] + H+ [extracellular space] + octanoate [extracellular space] → 2 H+ [cytosol] + AMP [cytosol] + PPi [cytosol] + Octanoyl-CoA [cytosol]. fatty-acid-CoA ligase (octanoate transport via vectoral Co-A coupling) (EC 6.2.1.3), encoded by NZ_DS362248.1_96047_94275.
- ATP + CoA + octanoate → H+ + AMP + PPi + Octanoyl-CoA in the cytosol. octanoyl-CoA ligase (EC 6.2.1.3), encoded by NZ_DS362248.1_96047_94275. MetaNetX MNXR99205.
- ATP + CoA + octadecynoate → AMP + PPi + Octadecynoyl-CoA in the cytosol. fatty-acid--CoA ligase (octadecynoate) (EC 6.2.1.3), encoded by NZ_DS362248.1_96047_94275.
- ATP + CoA + ocdca → H+ + AMP + PPi + strcoa in the cytosol. acyl-coenzyme A ligase (EC 6.2.1.3), encoded by NZ_DS362248.1_96047_94275. MetaNetX MNXR99164.
- ATP + CoA + ddca → H+ + AMP + PPi + Lauroyl-CoA in the cytosol. acyl-coenzyme A ligase (EC 6.2.1.3), encoded by NZ_DS362248.1_96047_94275. MetaNetX MNXR120051.
- ATP + CoA + Decanoate → H+ + AMP + PPi + Decanoyl-CoA in the cytosol. fatty-acid--CoA ligase (decanoate), peroxisomal (EC 6.2.1.3), encoded by NZ_DS362248.1_96047_94275. MetaNetX MNXR118203.
- ATP + CoA + Fatty acid (Iso-C16:1) ⇌ H+ + AMP + PPi + Iso-C16:1 CoA in the cytosol. fatty-acid--CoA ligase (Iso-C16:1) (EC 6.2.1.3), encoded by NZ_DS362248.1_96047_94275.
- ATP + CoA + Fatty acid (Anteiso-C17:1) ⇌ H+ + AMP + PPi + Anteiso-C17:1 CoA in the cytosol. fatty-acid--CoA ligase (anteiso-C17:1) (EC 6.2.1.3), encoded by NZ_DS362248.1_96047_94275.
- ATP + CoA + Fatty acid (Iso-C17:1) ⇌ H+ + AMP + PPi + Iso-C17:1 CoA in the cytosol. fatty-acid--CoA ligase (Iso-C17:1) (EC 6.2.1.3), encoded by NZ_DS362248.1_96047_94275.
- ATP + CoA + fa1 → AMP + PPi + Iso-C14:0 CoA in the cytosol. fatty-acid--CoA ligase (Iso-C14:0) (EC 6.2.1.3), encoded by NZ_DS362248.1_96047_94275.
- ATP + CoA + fa4 → AMP + PPi + Anteiso-C15:0 CoA in the cytosol. fatty-acid--CoA ligase (anteiso-C15:0) (EC 6.2.1.3), encoded by NZ_DS362248.1_96047_94275.
- ATP + CoA + fa3 → AMP + PPi + Iso-C15:0 CoA in the cytosol. fatty-acid--CoA ligase (Iso-C15:0) (EC 6.2.1.3), encoded by NZ_DS362248.1_96047_94275.
- ATP + CoA + fa6 → AMP + PPi + Iso-C16:0 CoA in the cytosol. fatty-acid--CoA ligase (Iso-C16:0) (EC 6.2.1.3), encoded by NZ_DS362248.1_96047_94275.
- ATP + CoA + fa11 → AMP + PPi + Iso-C17:0 CoA in the cytosol. fatty-acid--CoA ligase (Iso-C17:0) (EC 6.2.1.3), encoded by NZ_DS362248.1_96047_94275.
- ATP + CoA + Oleate → H+ + AMP + PPi + cis-octadec-9-enoyl-coa in the cytosol. acyl coa transferase (c18:1(c9)) (EC 6.2.1.3), encoded by NZ_DS362248.1_96047_94275. MetaNetX MNXR122919.